AGORA2 Helicobacter pylori Shi470: Pyrimidine synthesis
Organism: Helicobacter pylori Shi470
9 reactions and 13 genes.
Reactions are grouped by the subsystem they have in other AGORA2 strains.

- 2 ATP + L-glutamine + H2O + Bicarbonate → 2 ADP + Carbamoyl phosphate + L-glutamate + 2 H+ + phosphate in the cytoplasm. Carbamoyl-Phosphate Synthase (Glutamine-Hydrolysing) (EC 6.3.5.5), encoded by 512562.5.1239_4.peg or 512562.5.940_1.peg.
- L-aspartate + Carbamoyl phosphate → N-Carbamoyl-L-aspartate + H+ + phosphate in the cytoplasm. aspartate carbamoyltransferase (EC 2.1.3.2), encoded by 512562.5.364_5.peg.
- (S)-dihydroorotate + H2O ⇌ N-Carbamoyl-L-aspartate + H+ in the cytoplasm. Dihydroorotase (EC 3.5.2.3), encoded by 512562.5.266_6.peg or 512562.5.783_6.peg.
- ATP + L-glutamine + H2O + UTP → ADP + CTP + L-glutamate + 2 H+ + phosphate in the cytoplasm. CTP Synthase (Glutamine) (EC 6.3.4.2), encoded by 512562.5.347_19.peg.
- (S)-dihydroorotate + Ubiquinone-8 → Orotate + Ubiquinol-8 in the cytoplasm. dihydoorotic acid dehydrogenase (quinone8) (EC 1.3.5.2), encoded by 512562.5.438_12.peg.
- Orotate + 5-Phospho-alpha-D-ribose 1-diphosphate → Orotidine 5-phosphate + Diphosphate in the cytoplasm. Orotidine-5-phosphate pyrophosphate phosphoribosyltransferase (EC 2.4.2.10), encoded by 512562.5.1261_13.peg.
- H+ + Orotidine 5-phosphate → CO2 + UMP in the cytoplasm. Orotidine-5-Phosphate Decarboxylase (EC 4.1.1.23), encoded by 512562.5.5_14.peg.
- (S)-dihydroorotate + Menaquinone 8 → Menaquinol 8 + Orotate in the cytoplasm. dihydroorotic acid (menaquinone-8) (EC 1.3.5.2), encoded by 512562.5.438_12.peg.
- alpha-D-Ribose 5-phosphate + uracil ⇌ H2O + Pseudouridine 5-phosphate in the cytoplasm. yUMP synthetase (EC 4.2.1.70), encoded by (HPSH_RS05305 and unknown genes and (HPSH_RS02975 or HPSH_RS01695) and HPSH_RS07050 and unknown genes.

Genes: 512562.5.364_5.peg, 512562.5.1239_4.peg, 512562.5.940_1.peg, 512562.5.347_19.peg, 512562.5.438_12.peg, 512562.5.266_6.peg, 512562.5.783_6.peg, 512562.5.5_14.peg, 512562.5.1261_13.peg, HPSH_RS05305, HPSH_RS02975, HPSH_RS01695, HPSH_RS07050